D-Glutamine and D-glutamate metabolism in Odoribacter splanchnicus DSM 20712
Subsystem of KBase model GCF_000190535.1, a genome-scale metabolic model of Odoribacter splanchnicus DSM 20712. It holds 3 reactions and 3 genes.
The model file names no subsystems; reactions are grouped by the subsystem or pathway that their identifiers have in BiGG, VMH, KEGG or MetaCyc, so a group may be only a fragment of its pathway.

- ATP + L-Alanine + UDP-MurNAc → ADP + Phosphate + H+ + UDP-N-acetylmuramoyl-L-alanine in the cytosol. UDP-N-acetylmuramate:L-alanine ligase (ADP-forming) (EC 6.3.2.8), encoded by ODOSP_RS06675.
- ATP + D-Glutamate + UDP-N-acetylmuramoyl-L-alanine → ADP + Phosphate + H+ + UDP-N-acetylmuramoyl-L-alanyl-D-glutamate in the cytosol. UDP-N-acetylmuramoyl-L-alanine:D-glutamate ligase(ADP-forming) (EC 6.3.2.9), encoded by ODOSP_RS06690.
- L-Glutamate ⇌ D-Glutamate in the cytosol. glutamate racemase (EC 5.1.1.3), encoded by ODOSP_RS10795.